KERATAN SULFATE SYNTHESIS in an organism or community that the file does not name
Subsystem of reduced_model_WT_P2_Bio141_with_exchange_reactions (LewisLabUCSD/iCHO3K), a genome-scale metabolic model of an organism or community that the file does not name. It holds 22 reactions and 22 genes.

reaction | equation | compartment | EC | gene rule | PMID
beta-N-acetylglucosaminylglycopeptide beta-1,4-galactosyltransferase, Golgi | 2 udpgalactose + core4 g -> 2 H+ + 2 udp c9h11n2o12p2 + keratan sulfate ii biosynthesis, precursor 1 | Golgi apparatus | - | B4galt5 or B4galt1 or B4galt3 or B4galt2 or B4galt4 | -
beta-galactoside alpha-2,3-sialyltransferase | cmp-n-acetylneuraminate + keratan sulfate ii biosynthesis, precursor 1 -> H+ + cmp c9h12n3o8p + keratan sulfate ii boisynthesis, precursor 2 | Golgi apparatus | - | St3gal4 or LOC100754088 or St3gal2 or LOC113830741 | -
N-acetyllactosaminide beta-1,3-N-acetylglucosaminyltransferase, Golgi apparatus | udp-n-acetyl-d-glucosamine + keratan sulfate ii boisynthesis, precursor 2 -> H+ + udp c9h11n2o12p2 + keratan sulfate ii biosynthesis, precursor 3 | Golgi apparatus | - | B3gnt2 or B3gnt4 or B4gat1 or B3gnt7 or B3gntl1 or B3gnt3 or B3gnt8 or B3gnt9 | -
beta-N-acetylglucosaminylglycopeptide beta-1,4-galactosyltransferase, Golgi | udpgalactose + keratan sulfate ii biosynthesis, precursor 3 -> H+ + udp c9h11n2o12p2 + keratan sulfate ii biosynthesis, precursor 4 | Golgi apparatus | - | B4galt5 or B4galt1 or B4galt3 or B4galt2 or B4galt4 | -
N-acetyllactosaminide beta-1,3-N-acetylglucosaminyltransferase, Golgi apparatus | udp-n-acetyl-d-glucosamine + keratan sulfate ii biosynthesis, precursor 4 -> H+ + udp c9h11n2o12p2 + keratan sulfate ii biosynthesis, precursor 5 | Golgi apparatus | - | B3gnt2 or B3gnt4 or B4gat1 or B3gnt7 or B3gntl1 or B3gnt3 or B3gnt8 or B3gnt9 | -
galactose/N-acetylglucosamine 6-O-sulfotransferase, Golgi apparatus | keratan sulfate ii biosynthesis, precursor 5 + 3'-phosphoadenosine 5'-phosphosulfate; (2r,3s,4r,5r)-5-(6-amino-9h-purin-9-yl)-4-hydroxy-2-({[(sulfonatooxy)phosphinato]oxy}methyl)oxolan-3-yl phosphate -> H+ + keratan sulfate ii biosynthesis, precursor 6 + adenosine 3',5'-bismonophosphate | Golgi apparatus | - | Chst2 or Chst4 or Chst6 | -
beta-N-acetylglucosaminylglycopeptide beta-1,4-galactosyltransferase, Golgi | udpgalactose + keratan sulfate ii biosynthesis, precursor 6 -> H+ + udp c9h11n2o12p2 + keratan sulfate ii biosynthesis, precursor 7 | Golgi apparatus | - | B4galt5 or B4galt1 or B4galt3 or B4galt2 or B4galt4 | -
N-acetyllactosaminide beta-1,3-N-acetylglucosaminyltransferase, Golgi apparatus | udp-n-acetyl-d-glucosamine + keratan sulfate ii biosynthesis, precursor 7 -> H+ + udp c9h11n2o12p2 + keratan sulfate ii biosynthesis, precursor 8 | Golgi apparatus | - | B3gnt2 or B3gnt4 or B4gat1 or B3gnt7 or B3gntl1 or B3gnt3 or B3gnt8 or B3gnt9 | -
galactose/N-acetylglucosamine 6-O-sulfotransferase, Golgi apparatus | keratan sulfate ii biosynthesis, precursor 8 + 3'-phosphoadenosine 5'-phosphosulfate; (2r,3s,4r,5r)-5-(6-amino-9h-purin-9-yl)-4-hydroxy-2-({[(sulfonatooxy)phosphinato]oxy}methyl)oxolan-3-yl phosphate -> H+ + keratan sulfate ii biosynthesis, precursor 9 + adenosine 3',5'-bismonophosphate | Golgi apparatus | - | Chst2 or Chst4 or Chst6 | -
beta-N-acetylglucosaminylglycopeptide beta-1,4-galactosyltransferase, Golgi | udpgalactose + keratan sulfate ii biosynthesis, precursor 9 -> H+ + udp c9h11n2o12p2 + keratan sulfate ii biosynthesis, precursor 10 | Golgi apparatus | - | B4galt5 or B4galt1 or B4galt3 or B4galt2 or B4galt4 | -
galactose/N-acetylglucosamine 6-O-sulfotransferase, Golgi apparatus | keratan sulfate ii biosynthesis, precursor 10 + 3'-phosphoadenosine 5'-phosphosulfate; (2r,3s,4r,5r)-5-(6-amino-9h-purin-9-yl)-4-hydroxy-2-({[(sulfonatooxy)phosphinato]oxy}methyl)oxolan-3-yl phosphate -> H+ + adenosine 3',5'-bismonophosphate + keratan sulfate ii (core 4-linked) | Golgi apparatus | - | Chst1 or Chst3 | -
beta-galactoside alpha-2,3-sialyltransferase (core 2) | cmp-n-acetylneuraminate + core2 g -> H+ + cmp c9h12n3o8p + keratan sulfate ii biosynthesis, precursor 1 | Golgi apparatus | - | St3gal4 or LOC100754088 or St3gal2 or LOC113830741 | -
beta-N-acetylglucosaminylglycopeptide beta-1,4-galactosyltransferase, Golgi | udpgalactose + keratan sulfate ii biosynthesis, precursor 1 -> H+ + udp c9h11n2o12p2 + keratan sulfate ii biosynthesis, precursor 2 | Golgi apparatus | - | B4galt5 or B4galt1 or B4galt3 or B4galt2 or B4galt4 | -
N-acetyllactosaminide beta-1,3-N-acetylglucosaminyltransferase, Golgi apparatus | udp-n-acetyl-d-glucosamine + keratan sulfate ii biosynthesis, precursor 2 -> H+ + udp c9h11n2o12p2 + keratan sulfate ii biosynthesis, precursor 3 | Golgi apparatus | - | B3gnt2 or B3gnt4 or B4gat1 or B3gnt7 or B3gntl1 or B3gnt3 or B3gnt8 or B3gnt9 | -
beta-N-acetylglucosaminylglycopeptide beta-1,4-galactosyltransferase, Golgi | udpgalactose + keratan sulfate ii biosynthesis, precursor 3 -> H+ + udp c9h11n2o12p2 + keratan sulfate ii biosynthesis, precursor 4 | Golgi apparatus | - | B4galt5 or B4galt1 or B4galt3 or B4galt2 or B4galt4 | -
N-acetyllactosaminide beta-1,3-N-acetylglucosaminyltransferase, Golgi apparatus | udp-n-acetyl-d-glucosamine + keratan sulfate ii biosynthesis, precursor 4 -> H+ + udp c9h11n2o12p2 + keratan sulfate ii biosynthesis, precursor 5 | Golgi apparatus | - | B3gnt2 or B3gnt4 or B4gat1 or B3gnt7 or B3gntl1 or B3gnt3 or B3gnt8 or B3gnt9 | -
galactose/N-acetylglucosamine 6-O-sulfotransferase, Golgi apparatus | keratan sulfate ii biosynthesis, precursor 5 + 3'-phosphoadenosine 5'-phosphosulfate; (2r,3s,4r,5r)-5-(6-amino-9h-purin-9-yl)-4-hydroxy-2-({[(sulfonatooxy)phosphinato]oxy}methyl)oxolan-3-yl phosphate -> H+ + keratan sulfate ii biosynthesis, precursor 6 + adenosine 3',5'-bismonophosphate | Golgi apparatus | - | Chst2 or Chst4 or Chst6 | -
beta-N-acetylglucosaminylglycopeptide beta-1,4-galactosyltransferase, Golgi | udpgalactose + keratan sulfate ii biosynthesis, precursor 6 -> H+ + udp c9h11n2o12p2 + keratan sulfate ii biosynthesis, precursor 7 | Golgi apparatus | - | B4galt5 or B4galt1 or B4galt3 or B4galt2 or B4galt4 | -
N-acetyllactosaminide beta-1,3-N-acetylglucosaminyltransferase, Golgi apparatus | udp-n-acetyl-d-glucosamine + keratan sulfate ii biosynthesis, precursor 7 -> H+ + udp c9h11n2o12p2 + keratan sulfate ii biosynthesis, precursor 8 | Golgi apparatus | - | B3gnt2 or B3gnt4 or B4gat1 or B3gnt7 or B3gntl1 or B3gnt3 or B3gnt8 or B3gnt9 | -
galactose/N-acetylglucosamine 6-O-sulfotransferase, Golgi apparatus | keratan sulfate ii biosynthesis, precursor 8 + 3'-phosphoadenosine 5'-phosphosulfate; (2r,3s,4r,5r)-5-(6-amino-9h-purin-9-yl)-4-hydroxy-2-({[(sulfonatooxy)phosphinato]oxy}methyl)oxolan-3-yl phosphate -> H+ + keratan sulfate ii biosynthesis, precursor 9 + adenosine 3',5'-bismonophosphate | Golgi apparatus | - | Chst2 or Chst4 or Chst6 | -
beta-N-acetylglucosaminylglycopeptide beta-1,4-galactosyltransferase, Golgi | udpgalactose + keratan sulfate ii biosynthesis, precursor 9 -> H+ + udp c9h11n2o12p2 + keratan sulfate ii biosynthesis, precursor 10 | Golgi apparatus | - | B4galt5 or B4galt1 or B4galt3 or B4galt2 or B4galt4 | -
galactose/N-acetylglucosamine 6-O-sulfotransferase, Golgi apparatus | keratan sulfate ii biosynthesis, precursor 10 + 3'-phosphoadenosine 5'-phosphosulfate; (2r,3s,4r,5r)-5-(6-amino-9h-purin-9-yl)-4-hydroxy-2-({[(sulfonatooxy)phosphinato]oxy}methyl)oxolan-3-yl phosphate -> H+ + adenosine 3',5'-bismonophosphate + keratan sulfate ii (core 2-linked) | Golgi apparatus | - | Chst1 or Chst3 | -